B2M13 (sirno/niche_expansion_data): Transport
Organism: an organism or community that the file does not name
121 reactions and 152 genes.
The model file names no subsystems; reactions are grouped by the subsystem or pathway that their identifiers have in BiGG, VMH, KEGG or MetaCyc, so a group may be only a fragment of its pathway.

1. 2  hydroxymethyl phenol transport inout via proton symport (2HXMPt6)
   H+ [extracellular space] + 2 Hydroxymethyl phenol [extracellular space] <=> H+ [cytosol] + 2 Hydroxymethyl phenol [cytosol]

2. 2 Phosphoglycolate transport inout via proton symport (2PGLYCt6)
   H+ [extracellular space] + 2-Phosphoglycolate [extracellular space] <=> 2-Phosphoglycolate [cytosol] + H+ [cytosol]

3. 4-hydroxy-L-threonine transport (4HTHRtex)
   4-Hydroxy-L-threonine [extracellular space] <=> 4-Hydroxy-L-threonine [periplasm]
   Genes: SEED_fig_6666666_289157_peg_1143 or SEED_fig_6666666_289157_peg_1440

4. N-Acetyl-D-glucosamine transport via PEP:Pyr PTS (ACGApts)
   Phosphoenolpyruvate [cytosol] + N-Acetyl-D-glucosamine [extracellular space] => N-Acetyl-D-glucosamine 6-phosphate [cytosol] + Pyruvate [cytosol]
   Genes: SEED_fig_6666666_289157_peg_1132 or (SEED_fig_6666666_289157_peg_1132 and SEED_fig_6666666_289157_peg_99)

5. Adenosine transport in via proton symport (ADNt2)
   Adenosine [extracellular space] + H+ [extracellular space] => Adenosine [cytosol] + H+ [cytosol]
   Genes: SEED_fig_6666666_289157_peg_2822

6. L-alanine transport via ABC system (ALAabc)
   ATP [cytosol] + H2O [cytosol] + L-Alanine [extracellular space] => ADP [cytosol] + L-Alanine [cytosol] + H+ [cytosol] + Phosphate [cytosol]
   Genes: (SEED_fig_6666666_289157_peg_1258 and SEED_fig_6666666_289157_peg_1259 and SEED_fig_6666666_289157_peg_1262) or (SEED_fig_6666666_289157_peg_3277 and SEED_fig_6666666_289157_peg_3278 and SEED_fig_6666666_289157_peg_3280 and SEED_fig_6666666_289157_peg_3281)

7. L-arabinose transport via ABC system (ARBabc), EC 3.6.3.17
   ATP [cytosol] + H2O [cytosol] + L-Arabinose [extracellular space] => ADP [cytosol] + L-Arabinose [cytosol] + H+ [cytosol] + Phosphate [cytosol]
   Genes: SEED_fig_6666666_289157_peg_1749 or SEED_fig_6666666_289157_peg_2660

8. L-arabinose transport via proton symport (ARBt2r)
   L-Arabinose [extracellular space] + H+ [extracellular space] <=> L-Arabinose [cytosol] + H+ [cytosol]
   Genes: SEED_fig_6666666_289157_peg_3214 or SEED_fig_6666666_289157_peg_3251

9. L-aspartate transport via ABC system (ASPabc), EC 3.6.3.21
   ATP [cytosol] + H2O [cytosol] + L-Aspartate [extracellular space] => ADP [cytosol] + L-Aspartate [cytosol] + H+ [cytosol] + Phosphate [cytosol]
   Genes: SEED_fig_6666666_289157_peg_2774

10. L aspartate reversible transport via proton symport (ASPt2r)
   L-Aspartate [extracellular space] + H+ [extracellular space] <=> L-Aspartate [cytosol] + H+ [cytosol]
   Genes: SEED_fig_6666666_289157_peg_1844

11. Cadminum transport out via antiport (CD2t4)
   Cadmium [cytosol] + H+ [extracellular space] + Potassium [extracellular space] => H+ [cytosol] + Potassium [cytosol] + Cadmium [extracellular space]

12. Cellobiose transport via ATP transporter (CELLBabc)
   ATP [cytosol] + H2O [cytosol] + Cellobiose [extracellular space] => ADP [cytosol] + H+ [cytosol] + Phosphate [cytosol] + Cellobiose [cytosol]
   Genes: SEED_fig_6666666_289157_peg_2521

13. Choline transport via ABC system (CHLabc)
   ATP [cytosol] + H2O [cytosol] + Choline [extracellular space] => ADP [cytosol] + Choline [cytosol] + H+ [cytosol] + Phosphate [cytosol]
   Genes: SEED_fig_6666666_289157_peg_630 or SEED_fig_6666666_289157_peg_631

14. Choline sulfate transport in via ABC system (CHOLSabc_1)
   ATP [cytosol] + H2O [cytosol] + Choline sulfate [extracellular space] => ADP [cytosol] + H+ [cytosol] + Phosphate [cytosol] + Choline sulfate [cytosol]
   Genes: SEED_fig_6666666_289157_peg_630

15. L-carnitine transport via ABC system (CRNabc)
   ATP [cytosol] + H2O [cytosol] + L-Carnitine [extracellular space] => ADP [cytosol] + L-Carnitine [cytosol] + H+ [cytosol] + Phosphate [cytosol]
   Genes: SEED_fig_6666666_289157_peg_630 or SEED_fig_6666666_289157_peg_631

16. Chromate transport out via proton antiport (CRO4t3)
   H+ [extracellular space] + Chromate [cytosol] => H+ [cytosol] + Chromate [extracellular space]
   Genes: SEED_fig_6666666_289157_peg_3340

17. Cytidine transport in via proton symport (CYTDt2)
   Cytidine [extracellular space] + H+ [extracellular space] => Cytidine [cytosol] + H+ [cytosol]
   Genes: SEED_fig_6666666_289157_peg_193 or SEED_fig_6666666_289157_peg_2822

18. Diacetyl transport out via proton antiport (DACTt3)
   H+ [extracellular space] + Diacetyl [cytosol] => H+ [cytosol] + Diacetyl [extracellular space]

19. D-alanine transport via proton symport (DALAt2r)
   D-Alanine [extracellular space] + H+ [extracellular space] <=> D-Alanine [cytosol] + H+ [cytosol]
   Genes: SEED_fig_6666666_289157_peg_1787 or SEED_fig_6666666_289157_peg_2507

20. Dextrin transport in via proton symport (DEXTRINt2)
   H+ [extracellular space] + Dextrin [extracellular space] => H+ [cytosol] + Dextrin [cytosol]

21. Dipeptide transport via ABC system  cgly (DIPEPabc15)
   ATP [cytosol] + H2O [cytosol] + Cys-Gly [extracellular space] => ADP [cytosol] + Cys-Gly [cytosol] + H+ [cytosol] + Phosphate [cytosol]
   Genes: SEED_fig_6666666_289157_peg_1855 and SEED_fig_6666666_289157_peg_2522 and SEED_fig_6666666_289157_peg_3064

22. D-serine transport via proton symport (DSERt2)
   H+ [extracellular space] + D-Serine [extracellular space] <=> H+ [cytosol] + D-Serine [cytosol]
   Genes: SEED_fig_6666666_289157_peg_1787

23. Ethanolamine transport inout via proton symport (ETHAt6)
   Ethanolamine [extracellular space] + H+ [extracellular space] => Ethanolamine [cytosol] + H+ [cytosol]
   Genes: SEED_fig_6666666_289157_peg_474

24. Iron (II) transport via ABC system (FE2abc)
   ATP [cytosol] + H2O [cytosol] + Fe2+ [extracellular space] => ADP [cytosol] + Fe2+ [cytosol] + H+ [cytosol] + Phosphate [cytosol]
   Genes: (SEED_fig_6666666_289157_peg_1240 and SEED_fig_6666666_289157_peg_2710) or (SEED_fig_6666666_289157_peg_3442 and SEED_fig_6666666_289157_peg_908)

25. Iron (III) transport via ABC system (FE3abc), EC 3.6.3.30
   ATP [cytosol] + H2O [cytosol] + Fe3+ [extracellular space] => ADP [cytosol] + Fe3+ [cytosol] + H+ [cytosol] + Phosphate [cytosol]
   Genes: SEED_fig_6666666_289157_peg_165 or (SEED_fig_6666666_289157_peg_3442 and SEED_fig_6666666_289157_peg_908)

26. Iron  III  dicitrate transport via ABC system (FEDCabc)
   ATP [cytosol] + H2O [cytosol] + 2 Citrate [extracellular space] + Fe3+ [extracellular space] => ADP [cytosol] + 2 Citrate [cytosol] + Fe3+ [cytosol] + H+ [cytosol] + Phosphate [cytosol]
   Genes: SEED_fig_6666666_289157_peg_2922

27. D-fructose transport via PEP:Pyr PTS (FRUpts)
   Phosphoenolpyruvate [cytosol] + D-Fructose [extracellular space] => D-Fructose 1-phosphate [cytosol] + Pyruvate [cytosol]
   Genes: SEED_fig_6666666_289157_peg_1132 or (SEED_fig_6666666_289157_peg_1132 and SEED_fig_6666666_289157_peg_99) or (SEED_fig_6666666_289157_peg_957 and SEED_fig_6666666_289157_peg_959) or (SEED_fig_6666666_289157_peg_101 and SEED_fig_6666666_289157_peg_1132 and SEED_fig_6666666_289157_peg_99)

28. D-fructose transport in via proton symport (periplasm) (FRUt3)
   D-Fructose [periplasm] + H+ [periplasm] => D-Fructose [cytosol] + H+ [cytosol]
   Genes: SEED_fig_6666666_289157_peg_3251

29. Fumarate reversible transport via symport (FUMt2r)
   Fumarate [extracellular space] + H+ [extracellular space] <=> Fumarate [cytosol] + H+ [cytosol]
   Genes: SEED_fig_6666666_289157_peg_3021

30. D-galactose transport via ABC system (GALabc), EC 3.6.3.17
   ATP [cytosol] + H2O [cytosol] + D-Galactose [extracellular space] => ADP [cytosol] + D-Galactose [cytosol] + H+ [cytosol] + Phosphate [cytosol]
   Genes: SEED_fig_6666666_289157_peg_2660 or SEED_fig_6666666_289157_peg_3105

31. D galactose transport in via proton symport (GALt2)
   D-Galactose [extracellular space] + H+ [extracellular space] => D-Galactose [cytosol] + H+ [cytosol]
   Genes: SEED_fig_6666666_289157_peg_3251

32. D-galacturonate transport via proton symport, reversible (GALURt2r)
   D-Galacturonate [extracellular space] + H+ [extracellular space] <=> D-Galacturonate [cytosol] + H+ [cytosol]
   Genes: SEED_fig_6666666_289157_peg_1019

33. D-glucosamine transport via PEP:Pyr PTS (GAMpts)
   Phosphoenolpyruvate [cytosol] + D-Glucosamine [extracellular space] => D-Glucosamine 6-phosphate [cytosol] + Pyruvate [cytosol]
   Genes: SEED_fig_6666666_289157_peg_1132 or (SEED_fig_6666666_289157_peg_1132 and SEED_fig_6666666_289157_peg_99)

34. Gamma butyrobetaine transport in via ABC system (GBBTNabc)
   ATP [cytosol] + H2O [cytosol] + Gamma-butyrobetaine [extracellular space] => ADP [cytosol] + Gamma-butyrobetaine [cytosol] + H+ [cytosol] + Phosphate [cytosol]
   Genes: SEED_fig_6666666_289157_peg_630

35. D-glucose transport via ABC system (GLCabc), EC 3.6.3.17
   ATP [cytosol] + H2O [cytosol] + D-Glucose [extracellular space] => ADP [cytosol] + D-Glucose [cytosol] + H+ [cytosol] + Phosphate [cytosol]
   Genes: SEED_fig_6666666_289157_peg_2638 and SEED_fig_6666666_289157_peg_2639 and SEED_fig_6666666_289157_peg_41

36. D-gluconate transport via proton symport, reversible (GLCNt2r)
   D-Gluconate [extracellular space] + H+ [extracellular space] <=> D-Gluconate [cytosol] + H+ [cytosol]
   Genes: SEED_fig_6666666_289157_peg_3367

37. D-glucose transport via PEP:Pyr PTS (GLCpts)
   Phosphoenolpyruvate [cytosol] + D-Glucose [extracellular space] => D-Glucose 6-phosphate [cytosol] + Pyruvate [cytosol]
   Genes: SEED_fig_6666666_289157_peg_1132 or (SEED_fig_6666666_289157_peg_1132 and SEED_fig_6666666_289157_peg_99)

38. D-glucuronate transport via proton symport, reversible (GLCURt2r)
   D-Glucuronate [extracellular space] + H+ [extracellular space] <=> D-Glucuronate [cytosol] + H+ [cytosol]
   Genes: SEED_fig_6666666_289157_peg_1019

39. L-glutamine transport via ABC system (GLNabc), EC 3.6.3.21
   ATP [cytosol] + H2O [cytosol] + L-Glutamine [extracellular space] => ADP [cytosol] + L-Glutamine [cytosol] + H+ [cytosol] + Phosphate [cytosol]
   Genes: SEED_fig_6666666_289157_peg_1701 or SEED_fig_6666666_289157_peg_2469 or (SEED_fig_6666666_289157_peg_2469 and SEED_fig_6666666_289157_peg_2774) or (SEED_fig_6666666_289157_peg_2774 and SEED_fig_6666666_289157_peg_2775 and SEED_fig_6666666_289157_peg_2776)

40. L-glutamate transport via ABC system (GLUabc), EC 3.6.3.21
   ATP [cytosol] + H2O [cytosol] + L-Glutamate [extracellular space] => ADP [cytosol] + L-Glutamate [cytosol] + H+ [cytosol] + Phosphate [cytosol]
   Genes: SEED_fig_6666666_289157_peg_2774 or (SEED_fig_6666666_289157_peg_2467 and SEED_fig_6666666_289157_peg_2774)

41. L glutamate transport via proton symport  reversible (GLUt2r)
   L-Glutamate [extracellular space] + H+ [extracellular space] <=> L-Glutamate [cytosol] + H+ [cytosol]
   Genes: SEED_fig_6666666_289157_peg_1844

42. Glucan transport via ATP transporter (GLUCAN2abc)
   ATP [cytosol] + H2O [cytosol] + Beta-1,3/1,4-glucan (Barley, n=6, Glc beta1->3,4 Glc) [extracellular space] => ADP [cytosol] + H+ [cytosol] + Phosphate [cytosol] + Beta-1,3/1,4-glucan (Barley, n=6, Glc beta1->3,4 Glc) [cytosol]

43. Glucan transport via ATP transporter (GLUCANabc)
   ATP [cytosol] + H2O [cytosol] + Beta-1,3/1,4-glucan (Barley, n=4, Glc beta1->3,4 Glc) [extracellular space] => ADP [cytosol] + H+ [cytosol] + Phosphate [cytosol] + Beta-1,3/1,4-glucan (Barley, n=4, Glc beta1->3,4 Glc) [cytosol]

44. Na+/glutamate symport (GLUt4)
   L-Glutamate [extracellular space] + Sodium [extracellular space] => L-Glutamate [cytosol] + Sodium [cytosol]
   Genes: SEED_fig_6666666_289157_peg_1844 or SEED_fig_6666666_289157_peg_706

45. Glycine transport via ABC system (GLYabcpp)
   ATP [cytosol] + H2O [cytosol] + Glycine [periplasm] => ADP [cytosol] + Glycine [cytosol] + H+ [cytosol] + Phosphate [cytosol]
   Genes: (SEED_fig_6666666_289157_peg_1262 and SEED_fig_6666666_289157_peg_414) or (SEED_fig_6666666_289157_peg_2859 and SEED_fig_6666666_289157_peg_2860 and SEED_fig_6666666_289157_peg_2861 and SEED_fig_6666666_289157_peg_2862)

46. Glycine betaine transport via ABC system (GLYBabc)
   ATP [cytosol] + H2O [cytosol] + Glycine betaine [extracellular space] => ADP [cytosol] + Glycine betaine [cytosol] + H+ [cytosol] + Phosphate [cytosol]
   Genes: SEED_fig_6666666_289157_peg_630 or SEED_fig_6666666_289157_peg_631 or (SEED_fig_6666666_289157_peg_2998 and SEED_fig_6666666_289157_peg_2999 and SEED_fig_6666666_289157_peg_3000) or (SEED_fig_6666666_289157_peg_2998 and SEED_fig_6666666_289157_peg_2999 and SEED_fig_6666666_289157_peg_426)

47. Glycine betaine transport via proton symport, reversible (GLYBt2r)
   Glycine betaine [extracellular space] + H+ [extracellular space] <=> Glycine betaine [cytosol] + H+ [cytosol]
   Genes: SEED_fig_6666666_289157_peg_1939 or SEED_fig_6666666_289157_peg_2544

48. Sn-Glycerol 3-phosphate transport via ABC system (GLYC3Pabc), EC 3.6.3.20
   ATP [cytosol] + H2O [cytosol] + Glycerol 3-phosphate [extracellular space] => ADP [cytosol] + Glycerol 3-phosphate [cytosol] + H+ [cytosol] + Phosphate [cytosol]
   Genes: SEED_fig_6666666_289157_peg_1917 or (SEED_fig_6666666_289157_peg_1780 and SEED_fig_6666666_289157_peg_41) or (SEED_fig_6666666_289157_peg_1915 and SEED_fig_6666666_289157_peg_1916 and SEED_fig_6666666_289157_peg_3256) or (SEED_fig_6666666_289157_peg_41 and SEED_fig_6666666_289157_peg_42 and SEED_fig_6666666_289157_peg_43 and SEED_fig_6666666_289157_peg_44)

49. Glycerol transport via uniport (facilitated diffusion) (GLYCt1)
   Glycerol [extracellular space] => Glycerol [cytosol]
   Genes: SEED_fig_6666666_289157_peg_739

50. Hexadecanoate transport via proton symport (HDCAt2)
   H+ [extracellular space] + Hexadecanoate (n-C16:0) [extracellular space] => H+ [cytosol] + Hexadecanoate (n-C16:0) [cytosol]
   Genes: SEED_fig_6666666_289157_peg_1441

51. Hexadecanoate transport via proton symport (HDCAt2pp)
   H+ [periplasm] + Hexadecanoate (n-C16:0) [periplasm] => H+ [cytosol] + Hexadecanoate (n-C16:0) [cytosol]
   Genes: SEED_fig_6666666_289157_peg_1441 or SEED_fig_6666666_289157_peg_3316

52. Hexanesulfonate transport via ABC system (HEXSabc)
   ATP [cytosol] + H2O [cytosol] + Hexanesulfonate [extracellular space] => ADP [cytosol] + H+ [cytosol] + Phosphate [cytosol] + Hexanesulfonate [cytosol]
   Genes: SEED_fig_6666666_289157_peg_1187

53. L-histidine transport via ABC system (HISabc), EC 3.6.3.21
   ATP [cytosol] + H2O [cytosol] + L-Histidine [extracellular space] => ADP [cytosol] + H+ [cytosol] + L-Histidine [cytosol] + Phosphate [cytosol]
   Genes: SEED_fig_6666666_289157_peg_2410 and SEED_fig_6666666_289157_peg_932 and SEED_fig_6666666_289157_peg_934

54. L histidine reversible transport via proton symport (HISt2r)
   H+ [extracellular space] + L-Histidine [extracellular space] <=> H+ [cytosol] + L-Histidine [cytosol]
   Genes: SEED_fig_6666666_289157_peg_3209

55. L-isoleucine transport via ABC system (ILEabc)
   ATP [cytosol] + H2O [cytosol] + L-Isoleucine [extracellular space] => ADP [cytosol] + H+ [cytosol] + L-Isoleucine [cytosol] + Phosphate [cytosol]
   Genes: (SEED_fig_6666666_289157_peg_1258 and SEED_fig_6666666_289157_peg_1259 and SEED_fig_6666666_289157_peg_1262) or (SEED_fig_6666666_289157_peg_3277 and SEED_fig_6666666_289157_peg_3278 and SEED_fig_6666666_289157_peg_3280 and SEED_fig_6666666_289157_peg_3281)

56. L isoleucine reversible transport via proton symport (ILEt2r)
   H+ [extracellular space] + L-Isoleucine [extracellular space] <=> H+ [cytosol] + L-Isoleucine [cytosol]
   Genes: SEED_fig_6666666_289157_peg_1706 or (SEED_fig_6666666_289157_peg_3004 and SEED_fig_6666666_289157_peg_3005)

57. Inositol transport in via ABC transport (INSTabc)
   ATP [cytosol] + H2O [cytosol] + Myo-Inositol [extracellular space] => ADP [cytosol] + H+ [cytosol] + Myo-Inositol [cytosol] + Phosphate [cytosol]
   Genes: SEED_fig_6666666_289157_peg_3256

58. Potassium transport via uniport (facilitated diffusion) (Kt1)
   Potassium [extracellular space] => Potassium [cytosol]
   Genes: SEED_fig_6666666_289157_peg_2257

59. Lactose transport via ABC system (import) (LCTSabc)
   ATP [cytosol] + H2O [cytosol] + Lactose [extracellular space] => ADP [cytosol] + H+ [cytosol] + Lactose [cytosol] + Phosphate [cytosol]
   Genes: SEED_fig_6666666_289157_peg_1915 and SEED_fig_6666666_289157_peg_1916

60. L-leucine transport via ABC system (LEUabc)
   ATP [cytosol] + H2O [cytosol] + L-Leucine [extracellular space] => ADP [cytosol] + H+ [cytosol] + L-Leucine [cytosol] + Phosphate [cytosol]
   Genes: (SEED_fig_6666666_289157_peg_1258 and SEED_fig_6666666_289157_peg_1259 and SEED_fig_6666666_289157_peg_1262) or (SEED_fig_6666666_289157_peg_3277 and SEED_fig_6666666_289157_peg_3278 and SEED_fig_6666666_289157_peg_3280 and SEED_fig_6666666_289157_peg_3281)

61. L leucine reversible transport via proton symport (LEUt2r)
   H+ [extracellular space] + L-Leucine [extracellular space] <=> H+ [cytosol] + L-Leucine [cytosol]
   Genes: SEED_fig_6666666_289157_peg_1706 or (SEED_fig_6666666_289157_peg_3004 and SEED_fig_6666666_289157_peg_3005)

62. L-leucine transport in via sodium symport (LEUt4rpp)
   L-Leucine [periplasm] + Sodium [periplasm] <=> L-Leucine [cytosol] + Sodium [cytosol]
   Genes: SEED_fig_6666666_289157_peg_1706

63. Laminoribiose transport via ABC-transporter (LMN2abc)
   ATP [cytosol] + H2O [cytosol] + Laminaribiose [extracellular space] => ADP [cytosol] + H+ [cytosol] + Phosphate [cytosol] + Laminaribiose [cytosol]
   Genes: SEED_fig_6666666_289157_peg_2521

64. L lysine transport out via proton antiport reversible (LYSt3r)
   L-Lysine [cytosol] + H+ [extracellular space] => H+ [cytosol] + L-Lysine [extracellular space]
   Genes: SEED_fig_6666666_289157_peg_1633

65. Malate HNa lactate antiporter (MALt10)
   L-Lactate [cytosol] + Sodium [cytosol] + 2 H+ [extracellular space] + L-Malate [extracellular space] => 2 H+ [cytosol] + L-Malate [cytosol] + L-Lactate [extracellular space] + Sodium [extracellular space]
   Genes: SEED_fig_6666666_289157_peg_995

66. L malate reversible transport via proton symport (MALt2r)
   H+ [extracellular space] + L-Malate [extracellular space] <=> H+ [cytosol] + L-Malate [cytosol]
   Genes: SEED_fig_6666666_289157_peg_3021

67. Namalate symporter (MALt4)
   L-Malate [extracellular space] + Sodium [extracellular space] => L-Malate [cytosol] + Sodium [cytosol]
   Genes: SEED_fig_6666666_289157_peg_2265

68. Maltose transport via ABC system (MALTabc), EC 3.6.3.19
   ATP [cytosol] + H2O [cytosol] + Maltose [extracellular space] => ADP [cytosol] + H+ [cytosol] + Maltose [cytosol] + Phosphate [cytosol]
   Genes: SEED_fig_6666666_289157_peg_1750 or SEED_fig_6666666_289157_peg_1752 or SEED_fig_6666666_289157_peg_2640 or (SEED_fig_6666666_289157_peg_1780 and SEED_fig_6666666_289157_peg_41) or (SEED_fig_6666666_289157_peg_2638 and SEED_fig_6666666_289157_peg_2639 and SEED_fig_6666666_289157_peg_41)

69. MALTHPabc
   ATP [cytosol] + H2O [cytosol] + Maltoheptaose [extracellular space] => ADP [cytosol] + H+ [cytosol] + Maltoheptaose [cytosol] + Phosphate [cytosol]
   Genes: SEED_fig_6666666_289157_peg_2638 and SEED_fig_6666666_289157_peg_2639 and SEED_fig_6666666_289157_peg_41

70. Maltohexaose transport via ABC system (MALTHXabc)
   ATP [cytosol] + H2O [cytosol] + Maltohexaose [extracellular space] => ADP [cytosol] + H+ [cytosol] + Maltohexaose [cytosol] + Phosphate [cytosol]
   Genes: SEED_fig_6666666_289157_peg_1752

71. Maltotriose transport via ABC system (MALTTRabc), EC 3.6.3
   ATP [cytosol] + H2O [cytosol] + Maltotriose [extracellular space] => ADP [cytosol] + H+ [cytosol] + Maltotriose [cytosol] + Phosphate [cytosol]
   Genes: SEED_fig_6666666_289157_peg_1752

72. MAN6P transport inout via proton symport (MAN6Pt6)
   H+ [extracellular space] + D-Mannose 6-phosphate [extracellular space] <=> H+ [cytosol] + D-Mannose 6-phosphate [cytosol]

73. D-mannose transport via PEP:Pyr PTS (MANpts)
   Phosphoenolpyruvate [cytosol] + D-Mannose [extracellular space] => D-Mannose 6-phosphate [cytosol] + Pyruvate [cytosol]
   Genes: SEED_fig_6666666_289157_peg_1132 or (SEED_fig_6666666_289157_peg_1132 and SEED_fig_6666666_289157_peg_99)

74. L-methionine transport via ABC system (METabc)
   ATP [cytosol] + H2O [cytosol] + L-Methionine [extracellular space] => ADP [cytosol] + H+ [cytosol] + L-Methionine [cytosol] + Phosphate [cytosol]
   Genes: SEED_fig_6666666_289157_peg_1425 or SEED_fig_6666666_289157_peg_1701 or (SEED_fig_6666666_289157_peg_597 and SEED_fig_6666666_289157_peg_598 and SEED_fig_6666666_289157_peg_599)

75. L methionine S oxide transport via ABC system (METSabc)
   ATP [cytosol] + H2O [cytosol] + L Methionine S oxide [extracellular space] => ADP [cytosol] + H+ [cytosol] + Phosphate [cytosol] + L Methionine S oxide [cytosol]
   Genes: SEED_fig_6666666_289157_peg_1425 or SEED_fig_6666666_289157_peg_1701

76. Magnesium transport in/out via permease (no H+) (MGt5)
   Magnesium [extracellular space] => Magnesium [cytosol]
   Genes: SEED_fig_6666666_289157_peg_1192 or SEED_fig_6666666_289157_peg_98

77. Manganese transport via ABC system (MNabc), EC 3.6.3.35
   ATP [cytosol] + H2O [cytosol] + Mn2+ [extracellular space] => ADP [cytosol] + H+ [cytosol] + Mn2+ [cytosol] + Phosphate [cytosol]
   Genes: SEED_fig_6666666_289157_peg_1187 or SEED_fig_6666666_289157_peg_3087 or SEED_fig_6666666_289157_peg_4

78. Mannitol transport via PEP:Pyr PTS (MNLpts)
   Phosphoenolpyruvate [cytosol] + D-Mannitol [extracellular space] => D-Mannitol 1-phosphate [cytosol] + Pyruvate [cytosol]
   Genes: SEED_fig_6666666_289157_peg_1132 or (SEED_fig_6666666_289157_peg_1132 and SEED_fig_6666666_289157_peg_99)

79. Molybdate transport via ABC system (MOBDabc), EC 3.6.3.29
   ATP [cytosol] + H2O [cytosol] + Molybdate [extracellular space] => ADP [cytosol] + H+ [cytosol] + Molybdate [cytosol] + Phosphate [cytosol]
   Genes: SEED_fig_6666666_289157_peg_2994

80. NADH: quinone oxidoreductas, NQR-type (NADHNQR)
   4 H+ [cytosol] + Sodium [cytosol] + Nicotinamide adenine dinucleotide - reduced [cytosol] + Ubiquinone-8 [cytosol] => Nicotinamide adenine dinucleotide [cytosol] + Ubiquinol-8 [cytosol] + 3 H+ [periplasm] + Sodium [periplasm]
   Genes: SEED_fig_6666666_289157_peg_274 and SEED_fig_6666666_289157_peg_275 and SEED_fig_6666666_289157_peg_276 and SEED_fig_6666666_289157_peg_277 and SEED_fig_6666666_289157_peg_278 and SEED_fig_6666666_289157_peg_279

81. Sodium proton antiporter (H:NA is 2) (NAt3_2)
   Sodium [cytosol] + 2 H+ [extracellular space] => 2 H+ [cytosol] + Sodium [extracellular space]
   Genes: SEED_fig_6666666_289157_peg_566

82. Ammonia ireversible transport (periplasm) (NH4tpp_1)
   H+ [periplasm] + Ammonium [periplasm] => H+ [cytosol] + Ammonium [cytosol]
   Genes: SEED_fig_6666666_289157_peg_2869

83. Nickel transport via ABC system (NIabc), EC 3.6.3.24
   ATP [cytosol] + H2O [cytosol] + Nickel [extracellular space] => ADP [cytosol] + H+ [cytosol] + Nickel [cytosol] + Phosphate [cytosol]
   Genes: SEED_fig_6666666_289157_peg_1007 or SEED_fig_6666666_289157_peg_1855

84. Octadecanoate transport via proton symport (OCDCAt2)
   H+ [extracellular space] + Octadecanoate (n-C18:0) [extracellular space] => H+ [cytosol] + Octadecanoate (n-C18:0) [cytosol]
   Genes: SEED_fig_6666666_289157_peg_1441

85. Octadecanoate transport via proton symport (OCDCAt2pp)
   H+ [periplasm] + Octadecanoate (n-C18:0) [periplasm] => H+ [cytosol] + Octadecanoate (n-C18:0) [cytosol]
   Genes: SEED_fig_6666666_289157_peg_2094

86. Octadecenoate transport via proton symport (OCDCEAt2pp)
   H+ [periplasm] + Octadecenoate (n-C18:1) [periplasm] => H+ [cytosol] + Octadecenoate (n-C18:1) [cytosol]
   Genes: SEED_fig_6666666_289157_peg_2094

87. Pdima translocase (PDIMAT)
   Phthiocerol dimycocerosate A (Mtb) [cytosol] => Phthiocerol dimycocerosate A (Mtb) [extracellular space]

88. Phosphate transport via ABC system (PIabc), EC 3.6.3.27
   ATP [cytosol] + H2O [cytosol] + Phosphate [extracellular space] => ADP [cytosol] + H+ [cytosol] + 2 Phosphate [cytosol]
   Genes: SEED_fig_6666666_289157_peg_2086 or (SEED_fig_6666666_289157_peg_2087 and SEED_fig_6666666_289157_peg_2088)

89. L-proline transport via ABC system (PROabc)
   ATP [cytosol] + H2O [cytosol] + L-Proline [extracellular space] => ADP [cytosol] + H+ [cytosol] + Phosphate [cytosol] + L-Proline [cytosol]
   Genes: SEED_fig_6666666_289157_peg_631 or (SEED_fig_6666666_289157_peg_1869 and SEED_fig_6666666_289157_peg_1870 and SEED_fig_6666666_289157_peg_1871) or (SEED_fig_6666666_289157_peg_2998 and SEED_fig_6666666_289157_peg_2999 and SEED_fig_6666666_289157_peg_3000)

90. Putrescine transport via ABC system (PTRCabc), EC 3.6.3.31
   ATP [cytosol] + H2O [cytosol] + Putrescine [extracellular space] => ADP [cytosol] + H+ [cytosol] + Phosphate [cytosol] + Putrescine [cytosol]
   Genes: SEED_fig_6666666_289157_peg_69 or (SEED_fig_6666666_289157_peg_1187 and SEED_fig_6666666_289157_peg_71) or (SEED_fig_6666666_289157_peg_3335 and SEED_fig_6666666_289157_peg_69 and SEED_fig_6666666_289157_peg_72) or (SEED_fig_6666666_289157_peg_3336 and SEED_fig_6666666_289157_peg_69 and SEED_fig_6666666_289157_peg_70) or (SEED_fig_6666666_289157_peg_3012 and SEED_fig_6666666_289157_peg_3013 and SEED_fig_6666666_289157_peg_3014 and SEED_fig_6666666_289157_peg_3015)

91. Raffinose transport in via proton symport (RAFFINt2)
   H+ [extracellular space] + Raffinose [extracellular space] => H+ [cytosol] + Raffinose [cytosol]

92. Ferredoxin:NAD oxidoreductase ( 2 protons traslocation) (RNF)
   3 H+ [cytosol] + Nicotinamide adenine dinucleotide [cytosol] + Ferredoxin (reduced form 4:2) [cytosol] => Nicotinamide adenine dinucleotide - reduced [cytosol] + 2 H+ [extracellular space] + Ferredoxin (oxidized form 4:2) [cytosol]
   Genes: SEED_fig_6666666_289157_peg_540 and SEED_fig_6666666_289157_peg_541 and SEED_fig_6666666_289157_peg_542 and SEED_fig_6666666_289157_peg_543 and SEED_fig_6666666_289157_peg_544 and SEED_fig_6666666_289157_peg_545

93. Salicin transport via PEP:Pyr PTS (SALCpts)
   Phosphoenolpyruvate [cytosol] + Salicin [extracellular space] => Pyruvate [cytosol] + Salicin 6-phosphate [cytosol]
   Genes: SEED_fig_6666666_289157_peg_1132 and SEED_fig_6666666_289157_peg_99

94. L-serine transport via ABC system (periplasm) (SERabcpp)
   ATP [cytosol] + H2O [cytosol] + L-Serine [periplasm] => ADP [cytosol] + H+ [cytosol] + Phosphate [cytosol] + L-Serine [cytosol]
   Genes: SEED_fig_6666666_289157_peg_1262 and SEED_fig_6666666_289157_peg_414

95. Sulfate transport in via proton symport (SO4t2)
   H+ [extracellular space] + Sulfate [extracellular space] => H+ [cytosol] + Sulfate [cytosol]
   Genes: SEED_fig_6666666_289157_peg_1083

96. Spermidine transport via ABC system (SPMDabc), EC 3.6.3.31
   ATP [cytosol] + H2O [cytosol] + Spermidine [extracellular space] => ADP [cytosol] + H+ [cytosol] + Phosphate [cytosol] + Spermidine [cytosol]
   Genes: SEED_fig_6666666_289157_peg_69 or (SEED_fig_6666666_289157_peg_69 and SEED_fig_6666666_289157_peg_73) or (SEED_fig_6666666_289157_peg_3335 and SEED_fig_6666666_289157_peg_69 and SEED_fig_6666666_289157_peg_72) or (SEED_fig_6666666_289157_peg_3336 and SEED_fig_6666666_289157_peg_69 and SEED_fig_6666666_289157_peg_70) or (SEED_fig_6666666_289157_peg_3012 and SEED_fig_6666666_289157_peg_3013 and SEED_fig_6666666_289157_peg_3014 and SEED_fig_6666666_289157_peg_3015)

97. Sulfur diffusion (St)
   Sulfur [extracellular space] <=> Sulfur [cytosol]
   Genes: none (spontaneous)

98. Sucrose ABC transporter (periplasm) (SUCRabcpp_syn)
   ATP [cytosol] + H2O [cytosol] + Sucrose [periplasm] => ADP [cytosol] + H+ [cytosol] + Phosphate [cytosol] + Sucrose [cytosol]
   Genes: SEED_fig_6666666_289157_peg_1780 and SEED_fig_6666666_289157_peg_41

99. Sulfate transport via ABC system (SULabc), EC 3.6.3.25
   ATP [cytosol] + H2O [cytosol] + Sulfate [extracellular space] => ADP [cytosol] + H+ [cytosol] + Phosphate [cytosol] + Sulfate [cytosol]
   Genes: SEED_fig_6666666_289157_peg_110 or SEED_fig_6666666_289157_peg_2709 or SEED_fig_6666666_289157_peg_3248 or (SEED_fig_6666666_289157_peg_110 and SEED_fig_6666666_289157_peg_2742 and SEED_fig_6666666_289157_peg_3333)

100. Taurine transport via ABC system (TAURabc), EC 3.6.3.36
   ATP [cytosol] + H2O [cytosol] + Taurine [extracellular space] => ADP [cytosol] + H+ [cytosol] + Phosphate [cytosol] + Taurine [cytosol]
   Genes: SEED_fig_6666666_289157_peg_1187 or (SEED_fig_6666666_289157_peg_165 and SEED_fig_6666666_289157_peg_1894)

101. Thymidine transport in via proton symport (THMDt2)
   H+ [extracellular space] + Thymidine [extracellular space] => H+ [cytosol] + Thymidine [cytosol]
   Genes: SEED_fig_6666666_289157_peg_193 or SEED_fig_6666666_289157_peg_2822

102. Trehalose  transport via ABC system (TREabc)
   ATP [cytosol] + H2O [cytosol] + Trehalose [extracellular space] => ADP [cytosol] + H+ [cytosol] + Phosphate [cytosol] + Trehalose [cytosol]
   Genes: SEED_fig_6666666_289157_peg_2638 and SEED_fig_6666666_289157_peg_2639 and SEED_fig_6666666_289157_peg_41

103. Trehalose transport via PEP:Pyr PTS (TREpts), EC 2.7.1.69
   Phosphoenolpyruvate [cytosol] + Trehalose [extracellular space] => Pyruvate [cytosol] + Alpha,alpha'-Trehalose 6-phosphate [cytosol]
   Genes: SEED_fig_6666666_289157_peg_1132 or (SEED_fig_6666666_289157_peg_1132 and SEED_fig_6666666_289157_peg_99)

104. Thiosulfate transport via ABC system (TSULabc), EC 3.6.3.25
   ATP [cytosol] + H2O [cytosol] + Thiosulfate [extracellular space] => ADP [cytosol] + H+ [cytosol] + Phosphate [cytosol] + Thiosulfate [cytosol]
   Genes: SEED_fig_6666666_289157_peg_110 or SEED_fig_6666666_289157_peg_2709 or SEED_fig_6666666_289157_peg_3248 or (SEED_fig_6666666_289157_peg_110 and SEED_fig_6666666_289157_peg_3333)

105. Tetradecanoate transport via proton symport (TTDCAt2)
   H+ [extracellular space] + Tetradecanoate (n-C14:0) [extracellular space] => H+ [cytosol] + Tetradecanoate (n-C14:0) [cytosol]
   Genes: SEED_fig_6666666_289157_peg_1441

106. Uracil transport in via proton symport (URAt2)
   H+ [extracellular space] + Uracil [extracellular space] => H+ [cytosol] + Uracil [cytosol]
   Genes: SEED_fig_6666666_289157_peg_589

107. L-valine transport via ABC system (VALabc)
   ATP [cytosol] + H2O [cytosol] + L-Valine [extracellular space] => ADP [cytosol] + H+ [cytosol] + Phosphate [cytosol] + L-Valine [cytosol]
   Genes: (SEED_fig_6666666_289157_peg_1258 and SEED_fig_6666666_289157_peg_1259 and SEED_fig_6666666_289157_peg_1262) or (SEED_fig_6666666_289157_peg_3277 and SEED_fig_6666666_289157_peg_3278 and SEED_fig_6666666_289157_peg_3280 and SEED_fig_6666666_289157_peg_3281)

108. L valine reversible transport via proton symport (VALt2r)
   H+ [extracellular space] + L-Valine [extracellular space] <=> H+ [cytosol] + L-Valine [cytosol]
   Genes: SEED_fig_6666666_289157_peg_1706 or (SEED_fig_6666666_289157_peg_3004 and SEED_fig_6666666_289157_peg_3005)

109. Xanthine transport in via proton symport (XANt2)
   H+ [extracellular space] + Xanthine [extracellular space] => H+ [cytosol] + Xanthine [cytosol]
   Genes: SEED_fig_6666666_289157_peg_2481

110. Xylotriose ABC transport (XYL3abc)
   ATP [cytosol] + H2O [cytosol] + Xylotriose [extracellular space] => ADP [cytosol] + H+ [cytosol] + Phosphate [cytosol] + Xylotriose [cytosol]

111. D-xylose transport via ABC system (XYLabc)
   ATP [cytosol] + H2O [cytosol] + D-Xylose [extracellular space] => ADP [cytosol] + H+ [cytosol] + Phosphate [cytosol] + D-Xylose [cytosol]
   Genes: SEED_fig_6666666_289157_peg_2661 or (SEED_fig_6666666_289157_peg_2523 and SEED_fig_6666666_289157_peg_3063) or (SEED_fig_6666666_289157_peg_2662 and SEED_fig_6666666_289157_peg_4) or (SEED_fig_6666666_289157_peg_2638 and SEED_fig_6666666_289157_peg_2639 and SEED_fig_6666666_289157_peg_41)

112. Oligo-xylan ABC transport (XYLANabc)
   ATP [cytosol] + H2O [cytosol] + Xylan (4 backbone units, 1 glcur side chain) [extracellular space] => ADP [cytosol] + H+ [cytosol] + Phosphate [cytosol] + Xylan (4 backbone units, 1 glcur side chain) [cytosol]
   Genes: SEED_fig_6666666_289157_peg_2523 and SEED_fig_6666666_289157_peg_3063

113. Xylobiose ABC transport (XYLBabc)
   ATP [cytosol] + H2O [cytosol] + Xylobiose [extracellular space] => ADP [cytosol] + H+ [cytosol] + Phosphate [cytosol] + Xylobiose [cytosol]

114. D-xylose transport in via proton symport (XYLt2)
   H+ [extracellular space] + D-Xylose [extracellular space] => H+ [cytosol] + D-Xylose [cytosol]
   Genes: SEED_fig_6666666_289157_peg_2654 or SEED_fig_6666666_289157_peg_3251

115. Zinc transport via ABC system (ZNabc), EC 3.6.3.5
   ATP [cytosol] + H2O [cytosol] + Zinc [extracellular space] => ADP [cytosol] + H+ [cytosol] + Phosphate [cytosol] + Zinc [cytosol]
   Genes: SEED_fig_6666666_289157_peg_1016 or SEED_fig_6666666_289157_peg_3087 or SEED_fig_6666666_289157_peg_4

116. Acetoin transport via ABC system (ACTNabc)
   ATP [cytosol] + H2O [cytosol] + R Acetoin [extracellular space] => ADP [cytosol] + H+ [cytosol] + Phosphate [cytosol] + R Acetoin [cytosol]
   Genes: SEED_fig_6666666_289157_peg_1196 and SEED_fig_6666666_289157_peg_287

117. Acetoin efflux  via ABC system (ACTNabc1)
   ATP [cytosol] + H2O [cytosol] + R Acetoin [cytosol] => ADP [cytosol] + H+ [cytosol] + Phosphate [cytosol] + R Acetoin [extracellular space]
   Genes: SEED_fig_6666666_289157_peg_1196 and SEED_fig_6666666_289157_peg_287

118. Formate transport in via proton symport (FORt2)
   Formate [extracellular space] + H+ [extracellular space] => Formate [cytosol] + H+ [cytosol]
   Genes: SEED_fig_6666666_289157_peg_1235

119. Formate transport via diffusion (FORti)
   Formate [cytosol] => Formate [extracellular space]
   Genes: SEED_fig_6666666_289157_peg_1235

120. D-ribose transport via ABC system (RIBabc), EC 3.6.3.17
   ATP [cytosol] + H2O [cytosol] + D-Ribose [extracellular space] => ADP [cytosol] + H+ [cytosol] + Phosphate [cytosol] + D-Ribose [cytosol]
   Genes: SEED_fig_6666666_289157_peg_2660 or SEED_fig_6666666_289157_peg_3178 or (SEED_fig_6666666_289157_peg_2660 and SEED_fig_6666666_289157_peg_3105) or (SEED_fig_6666666_289157_peg_2638 and SEED_fig_6666666_289157_peg_2639 and SEED_fig_6666666_289157_peg_41) or (SEED_fig_6666666_289157_peg_3178 and SEED_fig_6666666_289157_peg_3179 and SEED_fig_6666666_289157_peg_3180 and SEED_fig_6666666_289157_peg_3181)

121. D ribose transport out via ABC system (RIBabc1)
   ATP [cytosol] + H2O [cytosol] + D-Ribose [cytosol] => ADP [cytosol] + H+ [cytosol] + Phosphate [cytosol] + D-Ribose [extracellular space]
   Genes: SEED_fig_6666666_289157_peg_3178

Genes: SEED_fig_6666666_289157_peg_1143, SEED_fig_6666666_289157_peg_1440, SEED_fig_6666666_289157_peg_1132, SEED_fig_6666666_289157_peg_99, SEED_fig_6666666_289157_peg_1196, SEED_fig_6666666_289157_peg_287, SEED_fig_6666666_289157_peg_2822, SEED_fig_6666666_289157_peg_1258, SEED_fig_6666666_289157_peg_1259, SEED_fig_6666666_289157_peg_1262, SEED_fig_6666666_289157_peg_3277, SEED_fig_6666666_289157_peg_3278, SEED_fig_6666666_289157_peg_3280, SEED_fig_6666666_289157_peg_3281, SEED_fig_6666666_289157_peg_1749, SEED_fig_6666666_289157_peg_2660, SEED_fig_6666666_289157_peg_3214, SEED_fig_6666666_289157_peg_3251, SEED_fig_6666666_289157_peg_2774, SEED_fig_6666666_289157_peg_1844, SEED_fig_6666666_289157_peg_2521, SEED_fig_6666666_289157_peg_630, SEED_fig_6666666_289157_peg_631, SEED_fig_6666666_289157_peg_3340, SEED_fig_6666666_289157_peg_193, SEED_fig_6666666_289157_peg_1787, SEED_fig_6666666_289157_peg_2507, SEED_fig_6666666_289157_peg_1855, SEED_fig_6666666_289157_peg_2522, SEED_fig_6666666_289157_peg_3064, SEED_fig_6666666_289157_peg_474, SEED_fig_6666666_289157_peg_1240, SEED_fig_6666666_289157_peg_2710, SEED_fig_6666666_289157_peg_3442, SEED_fig_6666666_289157_peg_908, SEED_fig_6666666_289157_peg_165, SEED_fig_6666666_289157_peg_2922, SEED_fig_6666666_289157_peg_1235, SEED_fig_6666666_289157_peg_957, SEED_fig_6666666_289157_peg_959, SEED_fig_6666666_289157_peg_101, SEED_fig_6666666_289157_peg_3021, SEED_fig_6666666_289157_peg_3105, SEED_fig_6666666_289157_peg_1019, SEED_fig_6666666_289157_peg_2638, SEED_fig_6666666_289157_peg_2639, SEED_fig_6666666_289157_peg_41, SEED_fig_6666666_289157_peg_3367, SEED_fig_6666666_289157_peg_1701, SEED_fig_6666666_289157_peg_2469, SEED_fig_6666666_289157_peg_2775, SEED_fig_6666666_289157_peg_2776, SEED_fig_6666666_289157_peg_2467, SEED_fig_6666666_289157_peg_706, SEED_fig_6666666_289157_peg_414, SEED_fig_6666666_289157_peg_2859, SEED_fig_6666666_289157_peg_2860, SEED_fig_6666666_289157_peg_2861, SEED_fig_6666666_289157_peg_2862, SEED_fig_6666666_289157_peg_2998, SEED_fig_6666666_289157_peg_2999, SEED_fig_6666666_289157_peg_3000, SEED_fig_6666666_289157_peg_426, SEED_fig_6666666_289157_peg_1939, SEED_fig_6666666_289157_peg_2544, SEED_fig_6666666_289157_peg_1917, SEED_fig_6666666_289157_peg_1780, SEED_fig_6666666_289157_peg_1915, SEED_fig_6666666_289157_peg_1916, SEED_fig_6666666_289157_peg_3256, SEED_fig_6666666_289157_peg_42, SEED_fig_6666666_289157_peg_43, SEED_fig_6666666_289157_peg_44, SEED_fig_6666666_289157_peg_739, SEED_fig_6666666_289157_peg_1441, SEED_fig_6666666_289157_peg_3316, SEED_fig_6666666_289157_peg_1187, SEED_fig_6666666_289157_peg_2410, SEED_fig_6666666_289157_peg_932, SEED_fig_6666666_289157_peg_934, SEED_fig_6666666_289157_peg_3209, SEED_fig_6666666_289157_peg_1706, SEED_fig_6666666_289157_peg_3004, SEED_fig_6666666_289157_peg_3005, SEED_fig_6666666_289157_peg_2257, SEED_fig_6666666_289157_peg_1633, SEED_fig_6666666_289157_peg_995, SEED_fig_6666666_289157_peg_2265, SEED_fig_6666666_289157_peg_1750, SEED_fig_6666666_289157_peg_1752, SEED_fig_6666666_289157_peg_2640, SEED_fig_6666666_289157_peg_1425, SEED_fig_6666666_289157_peg_597, SEED_fig_6666666_289157_peg_598, SEED_fig_6666666_289157_peg_599, SEED_fig_6666666_289157_peg_1192, SEED_fig_6666666_289157_peg_98, SEED_fig_6666666_289157_peg_3087, SEED_fig_6666666_289157_peg_4, SEED_fig_6666666_289157_peg_2994, SEED_fig_6666666_289157_peg_274, SEED_fig_6666666_289157_peg_275, SEED_fig_6666666_289157_peg_276, SEED_fig_6666666_289157_peg_277, SEED_fig_6666666_289157_peg_278, SEED_fig_6666666_289157_peg_279, SEED_fig_6666666_289157_peg_566, SEED_fig_6666666_289157_peg_2869, SEED_fig_6666666_289157_peg_1007, SEED_fig_6666666_289157_peg_2094, SEED_fig_6666666_289157_peg_2086, SEED_fig_6666666_289157_peg_2087, SEED_fig_6666666_289157_peg_2088, SEED_fig_6666666_289157_peg_1869, SEED_fig_6666666_289157_peg_1870, SEED_fig_6666666_289157_peg_1871, SEED_fig_6666666_289157_peg_69, SEED_fig_6666666_289157_peg_71, SEED_fig_6666666_289157_peg_3335, SEED_fig_6666666_289157_peg_72, SEED_fig_6666666_289157_peg_3336, SEED_fig_6666666_289157_peg_70, SEED_fig_6666666_289157_peg_3012, SEED_fig_6666666_289157_peg_3013, SEED_fig_6666666_289157_peg_3014, SEED_fig_6666666_289157_peg_3015, SEED_fig_6666666_289157_peg_3178, SEED_fig_6666666_289157_peg_3179, SEED_fig_6666666_289157_peg_3180, SEED_fig_6666666_289157_peg_3181, SEED_fig_6666666_289157_peg_540, SEED_fig_6666666_289157_peg_541, SEED_fig_6666666_289157_peg_542, SEED_fig_6666666_289157_peg_543, SEED_fig_6666666_289157_peg_544, SEED_fig_6666666_289157_peg_545, SEED_fig_6666666_289157_peg_1083, SEED_fig_6666666_289157_peg_73, SEED_fig_6666666_289157_peg_110, SEED_fig_6666666_289157_peg_2709, SEED_fig_6666666_289157_peg_3248, SEED_fig_6666666_289157_peg_2742, SEED_fig_6666666_289157_peg_3333, SEED_fig_6666666_289157_peg_1894, SEED_fig_6666666_289157_peg_589, SEED_fig_6666666_289157_peg_2481, SEED_fig_6666666_289157_peg_2661, SEED_fig_6666666_289157_peg_2523, SEED_fig_6666666_289157_peg_3063, SEED_fig_6666666_289157_peg_2662, SEED_fig_6666666_289157_peg_2654, SEED_fig_6666666_289157_peg_1016